One subsystem of ecoli_k12-draft (kshitijtandon/fisabio-gapseq-workshop), a genome-scale metabolic model of an organism or community that the file does not name: 6 reactions and 4 genes.

1. L-Tryptophan:2-oxoglutarate aminotransferase, EC 2.6.1.1, 2.6.1.57, 2.6.1.27
   2-Oxoglutarate + L-Tryptophan <=> L-Glutamate + Indolepyruvate  (cytosol)
   Genes: NP_415448.1 or NP_418478.1

2. L-Phenylalanine:2-oxoglutarate aminotransferase, EC 2.6.1.1, 2.6.1.57, 2.6.1.27
   2-Oxoglutarate + L-Phenylalanine <=> L-Glutamate + Phenylpyruvate  (cytosol)
   Genes: NP_415448.1 or NP_418478.1

3. 5-Hydroxy-L-tryptophan:2-oxoglutarate aminotransferase, EC 2.6.1.1, 2.6.1.57, 2.6.1.27
   2-Oxoglutarate + 5-Hydroxy-L-tryptophan <=> L-Glutamate + 5-Hydroxyindolepyruvate  (cytosol)
   Genes: NP_415448.1 or NP_418478.1

4. L-arogenate hydro-lyase (decarboxylating; L-phenylalanine-forming), EC 4.2.1.51
   H+ + Pretyrosine => H2O + CO2 + L-Phenylalanine  (cytosol)
   Genes: NP_417090.1

5. Chorismate pyruvatemutase, EC 5.4.99.5
   Chorismate => Prephenate  (cytosol)
   Genes: NP_417090.1 or NP_417091.1

6. prephenate hydro-lyase (decarboxylating; phenylpyruvate-forming), EC 4.2.1.51
   H+ + Prephenate => H2O + CO2 + Phenylpyruvate  (cytosol)
   Genes: NP_417090.1

Subsystem: L-phenylalanine biosynthesis I